Lactobacillus sp. HMSC073B09 (Tjmoutinho/Lactobacillus): Transport
Organism: Lactobacillus sp. HMSC073B09
111 reactions and 107 genes.
The model file names no subsystems; reactions are grouped by the subsystem or pathway that their identifiers have in BiGG, VMH, KEGG or MetaCyc, so a group may be only a fragment of its pathway.

1. hydrogenase (ubiquinone-8: 2 protons) (rxn10118_c), EC 1.18.99.1
   2 H+ [cytosol] + H2 [cytosol] + Ubiquinone-8 [cytosol] -> 2 H+ [extracellular] + Ubiquinol-8 [cytosol]
   Genes: 1739438_._3_._peg_._1708 or 1739438_._3_._peg_._2062 or 1739438_._3_._peg_._2063

2. L-methionine R-oxide transport via ABC system (rxn05614_c)
   H2O [cytosol] + ATP [cytosol] + L-methionine R-oxide [extracellular] -> ADP [cytosol] + Phosphate [cytosol] + H+ [cytosol] + L-methionine R-oxide [cytosol]
   Genes: (1739438_._3_._peg_._1447 or 1739438_._3_._peg_._2509 or 1739438_._3_._peg_._591 or 1739438_._3_._peg_._593) and 1739438_._3_._peg_._595

3. Lead (Pb+2) ABC transporter (rxn10344_c)
   H2O [cytosol] + ATP [cytosol] + Pb [cytosol] -> ADP [cytosol] + Phosphate [cytosol] + H+ [cytosol] + Pb [extracellular]
   Genes: 1739438_._3_._peg_._2853 or 1739438_._3_._peg_._703

4. glycine transport in/out via proton symport (rxn05582_c), EC 2.A.3.1.-
   Glycine [extracellular] + H+ [extracellular] <-> Glycine [cytosol] + H+ [cytosol]
   Genes: 1739438_._3_._peg_._1942

5. oligopeptide-transporting ATPase (rxn05542_c), EC 3.6.3.23, 3.A.1.5.-
   H2O [cytosol] + ATP [cytosol] + L-alanylglycine [extracellular] -> ADP [cytosol] + Phosphate [cytosol] + H+ [cytosol] + L-alanylglycine [cytosol]
   Genes: (1739438_._3_._peg_._1829 or 1739438_._3_._peg_._2203 or 1739438_._3_._peg_._414) or (1739438_._3_._peg_._1832 or 1739438_._3_._peg_._2201 or 1739438_._3_._peg_._416) or (1739438_._3_._peg_._1830 or 1739438_._3_._peg_._2204 or 1739438_._3_._peg_._415) or (1739438_._3_._peg_._2200 or 1739438_._3_._peg_._2419 or 1739438_._3_._peg_._2420 or 1739438_._3_._peg_._2674 or 1739438_._3_._peg_._418 or 1739438_._3_._peg_._419 or 1739438_._3_._peg_._680 or 1739438_._3_._peg_._965)

6. Dipeptide transport via ABC system (ala-thr) (rxn05545_c), EC 3.A.1.5.-
   H2O [cytosol] + ATP [cytosol] + ala-L-Thr-L [extracellular] -> ADP [cytosol] + Phosphate [cytosol] + H+ [cytosol] + ala-L-Thr-L [cytosol]
   Genes: (1739438_._3_._peg_._1829 or 1739438_._3_._peg_._2203 or 1739438_._3_._peg_._414) or (1739438_._3_._peg_._1832 or 1739438_._3_._peg_._2201 or 1739438_._3_._peg_._416) or (1739438_._3_._peg_._1830 or 1739438_._3_._peg_._2204 or 1739438_._3_._peg_._415) or (1739438_._3_._peg_._2200 or 1739438_._3_._peg_._2419 or 1739438_._3_._peg_._2420 or 1739438_._3_._peg_._2674 or 1739438_._3_._peg_._418 or 1739438_._3_._peg_._419 or 1739438_._3_._peg_._680 or 1739438_._3_._peg_._965)

7. Dipeptide transport via ABC system (ala-glu) (rxn05541_c), EC 3.A.1.5.-
   H2O [cytosol] + ATP [cytosol] + ala-L-glu-L [extracellular] -> ADP [cytosol] + Phosphate [cytosol] + H+ [cytosol] + ala-L-glu-L [cytosol]
   Genes: (1739438_._3_._peg_._1829 or 1739438_._3_._peg_._2203 or 1739438_._3_._peg_._414) or (1739438_._3_._peg_._1832 or 1739438_._3_._peg_._2201 or 1739438_._3_._peg_._416) or (1739438_._3_._peg_._1830 or 1739438_._3_._peg_._2204 or 1739438_._3_._peg_._415) or (1739438_._3_._peg_._2200 or 1739438_._3_._peg_._2419 or 1739438_._3_._peg_._2420 or 1739438_._3_._peg_._2674 or 1739438_._3_._peg_._418 or 1739438_._3_._peg_._419 or 1739438_._3_._peg_._680 or 1739438_._3_._peg_._965)

8. salicin transport via PEP:Pyr PTS (rxn05647_c)
   Phosphoenolpyruvate [cytosol] + Salicin [extracellular] <-> Pyruvate [cytosol] + Salicin-6P [cytosol]
   Genes: (1739438_._3_._peg_._2763 or 1739438_._3_._peg_._373) and (1739438_._3_._peg_._2763 or 1739438_._3_._peg_._373) and (1739438_._3_._peg_._2763 or 1739438_._3_._peg_._373) and 1739438_._3_._peg_._2835

9. D-glucosamine transport via PEP:Pyr PTS (rxn05569_c)
   Phosphoenolpyruvate [cytosol] + GLUM [extracellular] <-> Pyruvate [cytosol] + D-Glucosamine phosphate [cytosol]
   Genes: 1739438_._3_._peg_._2835

10. D-fructose transport via PEP:Pyr PTS (rxn05560_c)
   Phosphoenolpyruvate [cytosol] + D-Fructose [extracellular] <-> Pyruvate [cytosol] + D-fructose-1-phosphate [cytosol]
   Genes: (1739438_._3_._peg_._1477 or 1739438_._3_._peg_._273) and (1739438_._3_._peg_._1477 or 1739438_._3_._peg_._273) and 1739438_._3_._peg_._273 and 1739438_._3_._peg_._2835

11. mannitol transport via PEP:Pyr PTS (rxn05617_c)
   Phosphoenolpyruvate [cytosol] + D-Mannitol [extracellular] <-> Pyruvate [cytosol] + D-mannitol-1-phosphate [cytosol]
   Genes: 1739438_._3_._peg_._2526 and 1739438_._3_._peg_._2526 and 1739438_._3_._peg_._2528 and 1739438_._3_._peg_._2835

12. maltose transport via PEP:Pyr PTS (rxn05607_c)
   Phosphoenolpyruvate [cytosol] + Maltose [extracellular] <-> Pyruvate [cytosol] + maltose-6-phosphate [cytosol]
   Genes: 1739438_._3_._peg_._2835 and 1739438_._3_._peg_._874 and 1739438_._3_._peg_._874

13. sucrose transport via PEP:Pyr PTS (rxn05655_c)
   Phosphoenolpyruvate [cytosol] + Sucrose [extracellular] <-> Pyruvate [cytosol] + 6-Phosphosucrose [cytosol]
   Genes: 1739438_._3_._peg_._2835 and 1739438_._3_._peg_._460 and 1739438_._3_._peg_._460

14. Galactitol transport via PEP:Pyr PTS (rxn05567_c)
   Phosphoenolpyruvate [cytosol] + Dulcose [extracellular] <-> Pyruvate [cytosol] + Galactitol 1-phosphate [cytosol]
   Genes: (1739438_._3_._peg_._914 or 1739438_._3_._peg_._980) and 1739438_._3_._peg_._2372 and 1739438_._3_._peg_._2835

15. N-Acetyl-D-glucosamine transport via PEP:Pyr PTS (rxn05485_c)
   Phosphoenolpyruvate [cytosol] + N-Acetyl-D-glucosamine [extracellular] <-> Pyruvate [cytosol] + N-Acetyl-D-glucosamine 6-phosphate [cytosol]
   Genes: 1739438_._3_._peg_._2835

16. arbutin transport via PEP:Pyr PTS (rxn05501_c)
   Phosphoenolpyruvate [cytosol] + Ursin [extracellular] <-> Pyruvate [cytosol] + Arbutin-6P [cytosol]
   Genes: (1739438_._3_._peg_._2763 or 1739438_._3_._peg_._373) and (1739438_._3_._peg_._2763 or 1739438_._3_._peg_._373) and (1739438_._3_._peg_._2763 or 1739438_._3_._peg_._373) and 1739438_._3_._peg_._2835

17. Lactose transport via PEP:Pyr PTS (rxn10865_c)
   Phosphoenolpyruvate [cytosol] + LACT [extracellular] <-> Pyruvate [cytosol] + Lactose-6-phosphate [cytosol]
   Genes: (1739438_._3_._peg_._1577 or 1739438_._3_._peg_._1578) or 1739438_._3_._peg_._1580 or (1739438_._3_._peg_._1577 or 1739438_._3_._peg_._1578)

18. D-sorbitol transport via PEP:Pyr PTS (rxn10184_c)
   Phosphoenolpyruvate [cytosol] + Sorbitol [extracellular] <-> Pyruvate [cytosol] + Sorbitol 6-phosphate [cytosol]
   Genes: 1739438_._3_._peg_._2835 and 1739438_._3_._peg_._891 and 1739438_._3_._peg_._893

19. D-mannose transport via PEP:Pyr PTS (rxn05610_c)
   Phosphoenolpyruvate [cytosol] + D-Mannose [extracellular] <-> Pyruvate [cytosol] + D-mannose-6-phosphate [cytosol]
   Genes: 1739438_._3_._peg_._2455 or (1739438_._3_._peg_._2456 and 1739438_._3_._peg_._2457 and 1739438_._3_._peg_._2457 and 1739438_._3_._peg_._2835)

20. D-glucose transport via PEP:Pyr PTS (rxn05226_c)
   D-Glucose [extracellular] + Phosphoenolpyruvate [cytosol] <-> Pyruvate [cytosol] + D-glucose-6-phosphate [cytosol]
   Genes: 1739438_._3_._peg_._2835 or (1739438_._3_._peg_._874 and 1739438_._3_._peg_._874)

21. trehalose transport via PEP:Pyr PTS (rxn02005_c)
   Phosphoenolpyruvate [cytosol] + TRHL [extracellular] <-> Pyruvate [cytosol] + Trehalose 6-phosphate [cytosol]
   Genes: 1739438_._3_._peg_._1536 and 1739438_._3_._peg_._1536 and 1739438_._3_._peg_._2835

22. cellobiose transport via PEP:Pyr PTS (rxn05518_c)
   Phosphoenolpyruvate [cytosol] + CELB [extracellular] <-> Pyruvate [cytosol] + cellobiose 6-phoshate [cytosol]
   Genes: ((1739438_._3_._peg_._2439 or 1739438_._3_._peg_._431 or 1739438_._3_._peg_._730) and (1739438_._3_._peg_._2442 or 1739438_._3_._peg_._427 or 1739438_._3_._peg_._728)) or (1739438_._3_._peg_._1401 or 1739438_._3_._peg_._2441 or 1739438_._3_._peg_._727)

23. Cadmium-translocating P-type ATPase (rxn05516_c), EC 3.6.3.3, 3.6.3.46, 3.A.3.-.-
   H2O [cytosol] + ATP [cytosol] + Cd2+ [cytosol] -> ADP [cytosol] + Phosphate [cytosol] + H+ [cytosol] + Cd2+ [extracellular]
   Genes: 1739438_._3_._peg_._2853 or 1739438_._3_._peg_._703

24. ATP phosphohydrolase (glycerol-3-phosphate-importing) (rxn05158_c), EC 3.6.3.20, 7.6.2.j
   H2O [cytosol] + ATP [cytosol] + Glycerol-3-phosphate [extracellular] -> ADP [cytosol] + Phosphate [cytosol] + H+ [cytosol] + Glycerol-3-phosphate [cytosol]
   Genes: 1739438_._3_._peg_._2388 or 1739438_._3_._peg_._2386 or 1739438_._3_._peg_._2387

25. H2Ot5 (rxn05319_c)
   H2O [cytosol] -> H2O [extracellular]

26. oligopeptide-transporting ATPase (rxn05539_c), EC 3.6.3.23, 3.A.1.5.-
   H2O [cytosol] + ATP [cytosol] + Cys-Gly [extracellular] -> ADP [cytosol] + Phosphate [cytosol] + H+ [cytosol] + Cys-Gly [cytosol]
   Genes: (1739438_._3_._peg_._1829 or 1739438_._3_._peg_._2203 or 1739438_._3_._peg_._414) or (1739438_._3_._peg_._1832 or 1739438_._3_._peg_._2201 or 1739438_._3_._peg_._416) or (1739438_._3_._peg_._1830 or 1739438_._3_._peg_._2204 or 1739438_._3_._peg_._415) or (1739438_._3_._peg_._2200 or 1739438_._3_._peg_._2419 or 1739438_._3_._peg_._2420 or 1739438_._3_._peg_._2674 or 1739438_._3_._peg_._418 or 1739438_._3_._peg_._419 or 1739438_._3_._peg_._680 or 1739438_._3_._peg_._965)

27. D-gluconate transport via proton symport, reversible (rxn05571_c)
   H+ [extracellular] + GLCN [extracellular] <-> H+ [cytosol] + GLCN [cytosol]
   Genes: 1739438_._3_._peg_._1325

28. Ammonia transport via diffusion (rxn05466_c)
   NH3 [extracellular] <-> NH3 [cytosol]
   Genes: 1739438_._3_._peg_._1561

29. hexanesulfonate transport via ABC system (rxn05585_c)
   H2O [cytosol] + ATP [cytosol] + hexanesulfonate [extracellular] -> ADP [cytosol] + Phosphate [cytosol] + H+ [cytosol] + hexanesulfonate [cytosol]
   Genes: 1739438_._3_._peg_._2599

30. iron (II) transport via ABC system (rxn05555_c)
   H2O [cytosol] + ATP [cytosol] + Fe2+ [extracellular] -> ADP [cytosol] + Phosphate [cytosol] + H+ [cytosol] + Fe2+ [cytosol]
   Genes: 1739438_._3_._peg_._1243

31. oligopeptide-transporting ATPase (rxn05535_c), EC 3.6.3.23, 3.A.1.5.-
   H2O [cytosol] + ATP [cytosol] + Gly-Met [extracellular] -> ADP [cytosol] + Phosphate [cytosol] + H+ [cytosol] + Gly-Met [cytosol]
   Genes: (1739438_._3_._peg_._1829 or 1739438_._3_._peg_._2203 or 1739438_._3_._peg_._414) or (1739438_._3_._peg_._1832 or 1739438_._3_._peg_._2201 or 1739438_._3_._peg_._416) or (1739438_._3_._peg_._1830 or 1739438_._3_._peg_._2204 or 1739438_._3_._peg_._415) or (1739438_._3_._peg_._2200 or 1739438_._3_._peg_._2419 or 1739438_._3_._peg_._2420 or 1739438_._3_._peg_._2674 or 1739438_._3_._peg_._418 or 1739438_._3_._peg_._419 or 1739438_._3_._peg_._680 or 1739438_._3_._peg_._965)

32. phosphate-transporting ATPase (rxn05145_c), EC 3.6.3.27, 3.A.1.7.-, 7.3.2.1
   H2O [cytosol] + ATP [cytosol] + Phosphate [extracellular] <-> ADP [cytosol] + 2 Phosphate [cytosol] + H+ [cytosol]
   Genes: (1739438_._3_._peg_._1021 or 1739438_._3_._peg_._2034) and (1739438_._3_._peg_._2030 or 1739438_._3_._peg_._2031) and 1739438_._3_._peg_._2032 and 1739438_._3_._peg_._2033

33. nonpolar-amino-acid-transporting ATPase (rxn05219_c), EC 3.6.3.22
   H2O [cytosol] + ATP [cytosol] + L-Methionine [extracellular] -> ADP [cytosol] + Phosphate [cytosol] + L-Methionine [cytosol] + H+ [cytosol]
   Genes: (1739438_._3_._peg_._1447 or 1739438_._3_._peg_._2509 or 1739438_._3_._peg_._591 or 1739438_._3_._peg_._593) and 1739438_._3_._peg_._595

34. cytochrome oxidase bo3 (ubiquinol-8: 2.5 protons) (rxn10113_c)
   0.5 O2 [cytosol] + 2.5 H+ [cytosol] + Ubiquinol-8 [cytosol] -> H2O [cytosol] + 2.5 H+ [extracellular] + Ubiquinone-8 [cytosol]
   Genes: (1739438_._3_._peg_._1708 or 1739438_._3_._peg_._2062 or 1739438_._3_._peg_._2063) and (1739438_._3_._peg_._1709 or 1739438_._3_._peg_._2062 or 1739438_._3_._peg_._2063)

35. Choline ABC transport (rxn05184_c)
   H2O [cytosol] + ATP [cytosol] + Choline sulfate [extracellular] -> ADP [cytosol] + Phosphate [cytosol] + H+ [cytosol] + Choline sulfate [cytosol]
   Genes: 1739438_._3_._peg_._132

36. zinc transport via ABC system (rxn05150_c), EC 3.A.1.15.-, 7.2.2.s
   H2O [cytosol] + ATP [cytosol] + Zn2+ [extracellular] -> ADP [cytosol] + Phosphate [cytosol] + Zn2+ [cytosol] + H+ [cytosol]
   Genes: 1739438_._3_._peg_._1317

37. choline transport via ABC system (rxn05159_c)
   H2O [cytosol] + ATP [cytosol] + Choline [extracellular] -> ADP [cytosol] + Phosphate [cytosol] + H+ [cytosol] + Choline [cytosol]
   Genes: 1739438_._3_._peg_._132

38. oligopeptide-transporting ATPase (rxn05533_c), EC 3.6.3.23, 3.A.1.5.-
   H2O [cytosol] + ATP [cytosol] + ala-L-asp-L [extracellular] -> ADP [cytosol] + Phosphate [cytosol] + H+ [cytosol] + ala-L-asp-L [cytosol]
   Genes: (1739438_._3_._peg_._1829 or 1739438_._3_._peg_._2203 or 1739438_._3_._peg_._414) or (1739438_._3_._peg_._1832 or 1739438_._3_._peg_._2201 or 1739438_._3_._peg_._416) or (1739438_._3_._peg_._1830 or 1739438_._3_._peg_._2204 or 1739438_._3_._peg_._415) or (1739438_._3_._peg_._2200 or 1739438_._3_._peg_._2419 or 1739438_._3_._peg_._2420 or 1739438_._3_._peg_._2674 or 1739438_._3_._peg_._418 or 1739438_._3_._peg_._419 or 1739438_._3_._peg_._680 or 1739438_._3_._peg_._965)

39. melibiose transport in via symport (rxn05612_c)
   H+ [extracellular] + Melibiose [extracellular] <-> H+ [cytosol] + Melibiose [cytosol]
   Genes: 1739438_._3_._peg_._1249

40. ethanesulfonate transport via ABC system (rxn05552_c)
   H2O [cytosol] + ATP [cytosol] + ethanesulfonate [extracellular] -> ADP [cytosol] + Phosphate [cytosol] + H+ [cytosol] + ethanesulfonate [cytosol]
   Genes: 1739438_._3_._peg_._2599

41. ATP phosphohydrolase (taurine-importing) (rxn05172_c), EC 3.6.3.36, 3.A.1.17.-
   H2O [cytosol] + ATP [cytosol] + Taurine [extracellular] -> ADP [cytosol] + Phosphate [cytosol] + H+ [cytosol] + Taurine [cytosol]
   Genes: 1739438_._3_._peg_._2599 or 1739438_._3_._peg_._742

42. Gly-Phe ABC transporters (rxn12850_c), EC 3.A.1.5.-
   H2O [cytosol] + ATP [cytosol] + Gly-Phe [extracellular] -> ADP [cytosol] + Phosphate [cytosol] + H+ [cytosol] + Gly-Phe [cytosol]
   Genes: (1739438_._3_._peg_._1829 or 1739438_._3_._peg_._2203 or 1739438_._3_._peg_._414) or (1739438_._3_._peg_._1832 or 1739438_._3_._peg_._2201 or 1739438_._3_._peg_._416) or (1739438_._3_._peg_._1830 or 1739438_._3_._peg_._2204 or 1739438_._3_._peg_._415) or (1739438_._3_._peg_._2200 or 1739438_._3_._peg_._2419 or 1739438_._3_._peg_._2420 or 1739438_._3_._peg_._2674 or 1739438_._3_._peg_._418 or 1739438_._3_._peg_._419 or 1739438_._3_._peg_._680 or 1739438_._3_._peg_._965)

43. D-serine transport via proton symport (rxn05649_c), EC 2.A.3.1.-
   H+ [extracellular] + D-Serine [extracellular] <-> H+ [cytosol] + D-Serine [cytosol]
   Genes: 1739438_._3_._peg_._1942

44. SERt2 (rxn05307_c), EC 2.A.42.-.-
   L-Serine [extracellular] + H+ [extracellular] <-> L-Serine [cytosol] + H+ [cytosol]
   Genes: 1739438_._3_._peg_._1942

45. D-xylose transport in via proton symport (rxn05671_c)
   H+ [extracellular] + Xylose [extracellular] <-> H+ [cytosol] + Xylose [cytosol]
   Genes: 1739438_._3_._peg_._69

46. D-methionine transport via ABC system (rxn05183_c), EC 7.4.2.j
   H2O [cytosol] + ATP [cytosol] + D-Methionine [extracellular] -> ADP [cytosol] + Phosphate [cytosol] + H+ [cytosol] + D-Methionine [cytosol]
   Genes: (1739438_._3_._peg_._1447 or 1739438_._3_._peg_._2509 or 1739438_._3_._peg_._591 or 1739438_._3_._peg_._593) and 1739438_._3_._peg_._595

47. Butyro-betaine ABC transport (rxn05193_c)
   H2O [cytosol] + ATP [cytosol] + Butyro-betaine [extracellular] -> ADP [cytosol] + Phosphate [cytosol] + H+ [cytosol] + Butyro-betaine [cytosol]
   Genes: (1739438_._3_._peg_._504 or 1739438_._3_._peg_._829) and (1739438_._3_._peg_._505 or 1739438_._3_._peg_._829) and (1739438_._3_._peg_._506 or 1739438_._3_._peg_._828)

48. Gly-Cys ABC transporters (rxn12848_c), EC 3.A.1.5.-
   H2O [cytosol] + ATP [cytosol] + Gly-Cys [extracellular] -> ADP [cytosol] + Phosphate [cytosol] + H+ [cytosol] + Gly-Cys [cytosol]
   Genes: (1739438_._3_._peg_._1829 or 1739438_._3_._peg_._2203 or 1739438_._3_._peg_._414) or (1739438_._3_._peg_._1832 or 1739438_._3_._peg_._2201 or 1739438_._3_._peg_._416) or (1739438_._3_._peg_._1830 or 1739438_._3_._peg_._2204 or 1739438_._3_._peg_._415) or (1739438_._3_._peg_._2200 or 1739438_._3_._peg_._2419 or 1739438_._3_._peg_._2420 or 1739438_._3_._peg_._2674 or 1739438_._3_._peg_._418 or 1739438_._3_._peg_._419 or 1739438_._3_._peg_._680 or 1739438_._3_._peg_._965)

49. Xanthine ion-coupled transport (rxn05202_c), EC 2.A.40.-.-
   H+ [extracellular] + XAN [extracellular] <-> H+ [cytosol] + XAN [cytosol]
   Genes: 1739438_._3_._peg_._2750

50. oligopeptide-transporting ATPase (rxn05547_c), EC 3.6.3.23, 3.A.1.5.-
   H2O [cytosol] + ATP [cytosol] + Gly-Gln [extracellular] -> ADP [cytosol] + Phosphate [cytosol] + H+ [cytosol] + Gly-Gln [cytosol]
   Genes: (1739438_._3_._peg_._1829 or 1739438_._3_._peg_._2203 or 1739438_._3_._peg_._414) or (1739438_._3_._peg_._1832 or 1739438_._3_._peg_._2201 or 1739438_._3_._peg_._416) or (1739438_._3_._peg_._1830 or 1739438_._3_._peg_._2204 or 1739438_._3_._peg_._415) or (1739438_._3_._peg_._2200 or 1739438_._3_._peg_._2419 or 1739438_._3_._peg_._2420 or 1739438_._3_._peg_._2674 or 1739438_._3_._peg_._418 or 1739438_._3_._peg_._419 or 1739438_._3_._peg_._680 or 1739438_._3_._peg_._965)

51. riboflavin transport in via proton symport (rxn05645_c)
   H+ [extracellular] + Riboflavin [extracellular] <-> H+ [cytosol] + Riboflavin [cytosol]
   Genes: 1739438_._3_._peg_._248

52. ATP phosphohydrolase (disaccharide-importing) (rxn05608_c), EC 3.6.3.18
   H2O [cytosol] + ATP [cytosol] + Amylotriose [extracellular] -> ADP [cytosol] + Phosphate [cytosol] + H+ [cytosol] + Amylotriose [cytosol]
   Genes: 1739438_._3_._peg_._1982

53. D-alanine transport via proton symport (rxn05494_c), EC 2.A.3.1.-
   H+ [extracellular] + D-Alanine [extracellular] <-> H+ [cytosol] + D-Alanine [cytosol]
   Genes: 1739438_._3_._peg_._1942 or 1739438_._3_._peg_._1942

54. monosaccharide-transporting ATPase (rxn05549_c), EC 3.6.3.17
   H2O [cytosol] + ATP [cytosol] + Thyminose [extracellular] -> ADP [cytosol] + Phosphate [cytosol] + H+ [cytosol] + Thyminose [cytosol]
   Genes: 1739438_._3_._peg_._945 and 1739438_._3_._peg_._946 and 1739438_._3_._peg_._947

55. Maltose-ABC transport (rxn05170_c), EC 3.6.3.18, 3.6.3.19, 3.A.1.1.-
   H2O [cytosol] + ATP [cytosol] + Maltose [extracellular] -> ADP [cytosol] + Phosphate [cytosol] + H+ [cytosol] + Maltose [cytosol]
   Genes: 1739438_._3_._peg_._1982

56. Isethionate transport via ABC system (rxn05594_c)
   H2O [cytosol] + ATP [cytosol] + Isethionate [extracellular] -> ADP [cytosol] + Phosphate [cytosol] + H+ [cytosol] + Isethionate [cytosol]
   Genes: 1739438_._3_._peg_._2599

57. butanesulfonate transport via ABC system (rxn05512_c)
   H2O [cytosol] + ATP [cytosol] + butanesulfonate [extracellular] -> ADP [cytosol] + Phosphate [cytosol] + H+ [cytosol] + butanesulfonate [cytosol]
   Genes: 1739438_._3_._peg_._2599

58. L-lysine reversible transport via proton symport (rxn09674_c)
   L-Lysine [extracellular] + H+ [extracellular] <-> L-Lysine [cytosol] + H+ [cytosol]
   Genes: 1739438_._3_._peg_._1778

59. Glycine betaine transport via ABC system (rxn05181_c), EC 3.A.1.12.-
   H2O [cytosol] + ATP [cytosol] + BET [extracellular] -> ADP [cytosol] + Phosphate [cytosol] + H+ [cytosol] + BET [cytosol]
   Genes: ((1739438_._3_._peg_._504 or 1739438_._3_._peg_._829) and (1739438_._3_._peg_._505 or 1739438_._3_._peg_._829) and (1739438_._3_._peg_._506 or 1739438_._3_._peg_._828)) or (1739438_._3_._peg_._506 or 1739438_._3_._peg_._828)

60. Gly-Try ABC transporters (rxn12851_c), EC 3.A.1.5.-
   H2O [cytosol] + ATP [cytosol] + Gly-Tyr [extracellular] -> ADP [cytosol] + Phosphate [cytosol] + H+ [cytosol] + Gly-Tyr [cytosol]
   Genes: (1739438_._3_._peg_._1829 or 1739438_._3_._peg_._2203 or 1739438_._3_._peg_._414) or (1739438_._3_._peg_._1832 or 1739438_._3_._peg_._2201 or 1739438_._3_._peg_._416) or (1739438_._3_._peg_._1830 or 1739438_._3_._peg_._2204 or 1739438_._3_._peg_._415) or (1739438_._3_._peg_._2200 or 1739438_._3_._peg_._2419 or 1739438_._3_._peg_._2420 or 1739438_._3_._peg_._2674 or 1739438_._3_._peg_._418 or 1739438_._3_._peg_._419 or 1739438_._3_._peg_._680 or 1739438_._3_._peg_._965)

61. ATP phosphohydrolase (ferric-ion-transporting) (rxn05195_c), EC 3.6.3.30, 7.2.2.e
   H2O [cytosol] + ATP [cytosol] + fe3 [extracellular] -> ADP [cytosol] + Phosphate [cytosol] + H+ [cytosol] + fe3 [cytosol]

62. Proton sodium antiport (rxn05209_c)
   H+ [cytosol] + Na+ [extracellular] <-> H+ [extracellular] + Na+ [cytosol]
   Genes: (1739438_._3_._peg_._1667 or 1739438_._3_._peg_._282) or 1739438_._3_._peg_._1551 or 1739438_._3_._peg_._1551

63. manganese transport in via proton symport (rxn05618_c), EC 2.A.55.-.-
   Mn2+ [extracellular] + H+ [extracellular] -> Mn2+ [cytosol] + H+ [cytosol]
   Genes: 1739438_._3_._peg_._1075 or 1739438_._3_._peg_._2572

64. cobalt transport in/out via permease (no H+) (rxn10474_c)
   Co2+ [cytosol] <-> Co2+ [extracellular]
   Genes: 1739438_._3_._peg_._1651 or 1739438_._3_._peg_._544

65. arsenobetaine transport in via ABC system (rxn05504_c)
   H2O [cytosol] + ATP [cytosol] + ARSENOBETAINE [extracellular] -> ADP [cytosol] + Phosphate [cytosol] + H+ [cytosol] + ARSENOBETAINE [cytosol]
   Genes: (1739438_._3_._peg_._504 or 1739438_._3_._peg_._829) and (1739438_._3_._peg_._505 or 1739438_._3_._peg_._829) and (1739438_._3_._peg_._506 or 1739438_._3_._peg_._828)

66. L-methionine S-oxide transport via ABC system (rxn05613_c)
   H2O [cytosol] + ATP [cytosol] + L-Methionine S-oxide [extracellular] -> ADP [cytosol] + Phosphate [cytosol] + H+ [cytosol] + L-Methionine S-oxide [cytosol]
   Genes: (1739438_._3_._peg_._1447 or 1739438_._3_._peg_._2509 or 1739438_._3_._peg_._591 or 1739438_._3_._peg_._593) and 1739438_._3_._peg_._595

67. Mercury (Hg+2) ABC transporter (rxn10343_c)
   H2O [cytosol] + ATP [cytosol] + Hg2+ [cytosol] -> ADP [cytosol] + Phosphate [cytosol] + H+ [cytosol] + Hg2+ [extracellular]
   Genes: 1739438_._3_._peg_._2853 or 1739438_._3_._peg_._703

68. oligopeptide-transporting ATPase (rxn05544_c), EC 3.6.3.23, 3.A.1.5.-
   H2O [cytosol] + ATP [cytosol] + Ala-Leu [extracellular] -> ADP [cytosol] + Phosphate [cytosol] + H+ [cytosol] + Ala-Leu [cytosol]
   Genes: (1739438_._3_._peg_._1829 or 1739438_._3_._peg_._2203 or 1739438_._3_._peg_._414) or (1739438_._3_._peg_._1832 or 1739438_._3_._peg_._2201 or 1739438_._3_._peg_._416) or (1739438_._3_._peg_._1830 or 1739438_._3_._peg_._2204 or 1739438_._3_._peg_._415) or (1739438_._3_._peg_._2200 or 1739438_._3_._peg_._2419 or 1739438_._3_._peg_._2420 or 1739438_._3_._peg_._2674 or 1739438_._3_._peg_._418 or 1739438_._3_._peg_._419 or 1739438_._3_._peg_._680 or 1739438_._3_._peg_._965)

69. cysteate transport via ABC system (rxn05599_c)
   H2O [cytosol] + ATP [cytosol] + L-Cysteate [extracellular] -> ADP [cytosol] + Phosphate [cytosol] + H+ [cytosol] + L-Cysteate [cytosol]
   Genes: 1739438_._3_._peg_._2599

70. oligopeptide-transporting ATPase (rxn05537_c), EC 3.6.3.23
   H2O [cytosol] + ATP [cytosol] + gly-asp-L [extracellular] -> ADP [cytosol] + Phosphate [cytosol] + H+ [cytosol] + gly-asp-L [cytosol]
   Genes: (1739438_._3_._peg_._1829 or 1739438_._3_._peg_._2203 or 1739438_._3_._peg_._414) or (1739438_._3_._peg_._1832 or 1739438_._3_._peg_._2201 or 1739438_._3_._peg_._416) or (1739438_._3_._peg_._1830 or 1739438_._3_._peg_._2204 or 1739438_._3_._peg_._415) or (1739438_._3_._peg_._2200 or 1739438_._3_._peg_._2419 or 1739438_._3_._peg_._2420 or 1739438_._3_._peg_._2674 or 1739438_._3_._peg_._418 or 1739438_._3_._peg_._419 or 1739438_._3_._peg_._680 or 1739438_._3_._peg_._965)

71. MOPS transport via ABC system (rxn05620_c)
   H2O [cytosol] + ATP [cytosol] + MOPS [extracellular] -> ADP [cytosol] + Phosphate [cytosol] + H+ [cytosol] + MOPS [cytosol]
   Genes: 1739438_._3_._peg_._2599

72. cytochrome oxidase bd (menaquinol-8: 2 protons) (rxn10806_c)
   0.5 O2 [cytosol] + 2 H+ [cytosol] + Menaquinol 8 [cytosol] -> H2O [cytosol] + 2 H+ [extracellular] + Menaquinone 8 [cytosol]
   Genes: (1739438_._3_._peg_._1708 or 1739438_._3_._peg_._2062 or 1739438_._3_._peg_._2063) or (1739438_._3_._peg_._1709 or 1739438_._3_._peg_._2062 or 1739438_._3_._peg_._2063)

73. Crotono-betaine ABC transport (rxn05192_c)
   H2O [cytosol] + ATP [cytosol] + crotonobetaine [extracellular] -> ADP [cytosol] + Phosphate [cytosol] + H+ [cytosol] + crotonobetaine [cytosol]
   Genes: (1739438_._3_._peg_._504 or 1739438_._3_._peg_._829) and (1739438_._3_._peg_._505 or 1739438_._3_._peg_._829) and (1739438_._3_._peg_._506 or 1739438_._3_._peg_._828)

74. sulfoacetate transport via ABC system (rxn05656_c)
   H2O [cytosol] + ATP [cytosol] + Sulfoacetate [extracellular] -> ADP [cytosol] + Phosphate [cytosol] + H+ [cytosol] + Sulfoacetate [cytosol]
   Genes: 1739438_._3_._peg_._2599

75. Dipeptide transport via ABC system (gly-pro-L) (rxn05538_c), EC 3.A.1.5.-
   H2O [cytosol] + ATP [cytosol] + gly-pro-L [extracellular] -> ADP [cytosol] + Phosphate [cytosol] + H+ [cytosol] + gly-pro-L [cytosol]
   Genes: (1739438_._3_._peg_._1829 or 1739438_._3_._peg_._2203 or 1739438_._3_._peg_._414) or (1739438_._3_._peg_._1832 or 1739438_._3_._peg_._2201 or 1739438_._3_._peg_._416) or (1739438_._3_._peg_._1830 or 1739438_._3_._peg_._2204 or 1739438_._3_._peg_._415) or (1739438_._3_._peg_._2200 or 1739438_._3_._peg_._2419 or 1739438_._3_._peg_._2420 or 1739438_._3_._peg_._2674 or 1739438_._3_._peg_._418 or 1739438_._3_._peg_._419 or 1739438_._3_._peg_._680 or 1739438_._3_._peg_._965)

76. maltohexaose transport via ABC system (rxn10174_c)
   H2O [cytosol] + ATP [cytosol] + Maltohexaose [extracellular] -> ADP [cytosol] + Phosphate [cytosol] + H+ [cytosol] + Maltohexaose [cytosol]
   Genes: 1739438_._3_._peg_._1982

77. Gly-Leu ABC transporters (rxn12849_c), EC 3.A.1.5.-
   H2O [cytosol] + ATP [cytosol] + Gly-Leu [extracellular] -> ADP [cytosol] + Phosphate [cytosol] + H+ [cytosol] + Gly-Leu [cytosol]
   Genes: (1739438_._3_._peg_._1829 or 1739438_._3_._peg_._2203 or 1739438_._3_._peg_._414) or (1739438_._3_._peg_._1832 or 1739438_._3_._peg_._2201 or 1739438_._3_._peg_._416) or (1739438_._3_._peg_._1830 or 1739438_._3_._peg_._2204 or 1739438_._3_._peg_._415) or (1739438_._3_._peg_._2200 or 1739438_._3_._peg_._2419 or 1739438_._3_._peg_._2420 or 1739438_._3_._peg_._2674 or 1739438_._3_._peg_._418 or 1739438_._3_._peg_._419 or 1739438_._3_._peg_._680 or 1739438_._3_._peg_._965)

78. ABC-type manganese permease complex (rxn05149_c), EC 3.6.3.35, 3.A.1.15.-, 7.2.2.c
   H2O [cytosol] + ATP [cytosol] + Mn2+ [extracellular] -> ADP [cytosol] + Phosphate [cytosol] + Mn2+ [cytosol] + H+ [cytosol]
   Genes: 1739438_._3_._peg_._2581 and 1739438_._3_._peg_._2582 and 1739438_._3_._peg_._2583

79. O2 transport via diffusion (rxn05468_c)
   O2 [extracellular] <-> O2 [cytosol]

80. Dipeptide transport via ABC system (gly-glu) (rxn05534_c)
   H2O [cytosol] + ATP [cytosol] + gly-glu-L [extracellular] -> ADP [cytosol] + Phosphate [cytosol] + H+ [cytosol] + gly-glu-L [cytosol]
   Genes: (1739438_._3_._peg_._1829 or 1739438_._3_._peg_._2203 or 1739438_._3_._peg_._414) or (1739438_._3_._peg_._1832 or 1739438_._3_._peg_._2201 or 1739438_._3_._peg_._416) or (1739438_._3_._peg_._1830 or 1739438_._3_._peg_._2204 or 1739438_._3_._peg_._415) or (1739438_._3_._peg_._2200 or 1739438_._3_._peg_._2419 or 1739438_._3_._peg_._2420 or 1739438_._3_._peg_._2674 or 1739438_._3_._peg_._418 or 1739438_._3_._peg_._419 or 1739438_._3_._peg_._680 or 1739438_._3_._peg_._965)

81. methanesulfonate transport via ABC system (rxn05621_c)
   H2O [cytosol] + ATP [cytosol] + methanesulfonate [extracellular] -> ADP [cytosol] + Phosphate [cytosol] + H+ [cytosol] + methanesulfonate [cytosol]
   Genes: 1739438_._3_._peg_._2599

82. oligopeptide-transporting ATPase (rxn05540_c), EC 3.6.3.23, 3.A.1.5.-
   H2O [cytosol] + ATP [cytosol] + Ala-Gln [extracellular] -> ADP [cytosol] + Phosphate [cytosol] + H+ [cytosol] + Ala-Gln [cytosol]
   Genes: (1739438_._3_._peg_._1829 or 1739438_._3_._peg_._2203 or 1739438_._3_._peg_._414) or (1739438_._3_._peg_._1832 or 1739438_._3_._peg_._2201 or 1739438_._3_._peg_._416) or (1739438_._3_._peg_._1830 or 1739438_._3_._peg_._2204 or 1739438_._3_._peg_._415) or (1739438_._3_._peg_._2200 or 1739438_._3_._peg_._2419 or 1739438_._3_._peg_._2420 or 1739438_._3_._peg_._2674 or 1739438_._3_._peg_._418 or 1739438_._3_._peg_._419 or 1739438_._3_._peg_._680 or 1739438_._3_._peg_._965)

83. Uracil permease (rxn05197_c), EC 2.A.40.-.-
   H+ [extracellular] + Uracil [extracellular] <-> H+ [cytosol] + Uracil [cytosol]
   Genes: 1739438_._3_._peg_._1167

84. ATP phosphohydrolase (polar-amino-acid-importing) (rxn05155_c), EC 3.6.3.21, 7.4.2.1
   H2O [cytosol] + ATP [cytosol] + L-Glutamine [extracellular] -> ADP [cytosol] + Phosphate [cytosol] + L-Glutamine [cytosol] + H+ [cytosol]
   Genes: 1739438_._3_._peg_._2090 or 1739438_._3_._peg_._2482

85. Dipeptide transport via ABC system (met-ala) (rxn05536_c), EC 3.A.1.5.-
   H2O [cytosol] + ATP [cytosol] + met-L-ala-L [extracellular] -> ADP [cytosol] + Phosphate [cytosol] + H+ [cytosol] + met-L-ala-L [cytosol]
   Genes: (1739438_._3_._peg_._1829 or 1739438_._3_._peg_._2203 or 1739438_._3_._peg_._414) or (1739438_._3_._peg_._1832 or 1739438_._3_._peg_._2201 or 1739438_._3_._peg_._416) or (1739438_._3_._peg_._1830 or 1739438_._3_._peg_._2204 or 1739438_._3_._peg_._415) or (1739438_._3_._peg_._2200 or 1739438_._3_._peg_._2419 or 1739438_._3_._peg_._2420 or 1739438_._3_._peg_._2674 or 1739438_._3_._peg_._418 or 1739438_._3_._peg_._419 or 1739438_._3_._peg_._680 or 1739438_._3_._peg_._965)

86. Dipeptide transport via ABC system (gly-asn) (rxn05546_c), EC 3.A.1.5.-
   H2O [cytosol] + ATP [cytosol] + gly-asn-L [extracellular] -> ADP [cytosol] + Phosphate [cytosol] + H+ [cytosol] + gly-asn-L [cytosol]
   Genes: (1739438_._3_._peg_._1829 or 1739438_._3_._peg_._2203 or 1739438_._3_._peg_._414) or (1739438_._3_._peg_._1832 or 1739438_._3_._peg_._2201 or 1739438_._3_._peg_._416) or (1739438_._3_._peg_._1830 or 1739438_._3_._peg_._2204 or 1739438_._3_._peg_._415) or (1739438_._3_._peg_._2200 or 1739438_._3_._peg_._2419 or 1739438_._3_._peg_._2420 or 1739438_._3_._peg_._2674 or 1739438_._3_._peg_._418 or 1739438_._3_._peg_._419 or 1739438_._3_._peg_._680 or 1739438_._3_._peg_._965)

87. Potassium uptake (rxn05206_c), EC 1.A.1.-.-
   K+ [extracellular] <-> K+ [cytosol]
   Genes: 1739438_._3_._peg_._313

88. oligopeptide-transporting ATPase (rxn05543_c), EC 3.6.3.23, 3.A.1.5.-
   H2O [cytosol] + ATP [cytosol] + Ala-His [extracellular] -> ADP [cytosol] + Phosphate [cytosol] + H+ [cytosol] + Ala-His [cytosol]
   Genes: (1739438_._3_._peg_._1829 or 1739438_._3_._peg_._2203 or 1739438_._3_._peg_._414) or (1739438_._3_._peg_._1832 or 1739438_._3_._peg_._2201 or 1739438_._3_._peg_._416) or (1739438_._3_._peg_._1830 or 1739438_._3_._peg_._2204 or 1739438_._3_._peg_._415) or (1739438_._3_._peg_._2200 or 1739438_._3_._peg_._2419 or 1739438_._3_._peg_._2420 or 1739438_._3_._peg_._2674 or 1739438_._3_._peg_._418 or 1739438_._3_._peg_._419 or 1739438_._3_._peg_._680 or 1739438_._3_._peg_._965)

89. thiamine transport via ABC system (rxn05177_c), EC 7.6.2.p
   H2O [cytosol] + ATP [cytosol] + Thiamin [extracellular] -> ADP [cytosol] + Phosphate [cytosol] + H+ [cytosol] + Thiamin [cytosol]
   Genes: 1739438_._3_._peg_._956 and 1739438_._3_._peg_._957

90. Myo-inositol transporter 1 (rxn05593_c)
   H+ [extracellular] + L-Inositol [extracellular] <-> H+ [cytosol] + L-Inositol [cytosol]
   Genes: 1739438_._3_._peg_._1341 or 1739438_._3_._peg_._2837

91. CO2 transporter via diffusion (rxn05467_c)
   CO2 [extracellular] <-> CO2 [cytosol]

92. Pantothenate sodium symporter (rxn10180_c)
   PAN [extracellular] + Na+ [extracellular] -> PAN [cytosol] + Na+ [cytosol]

93. chlorideion transport out via diffusion (rxn10473_c)
   Cl- [extracellular] -> Cl- [cytosol]

94. ARGt2 (rxn05303_c)
   L-Arginine [extracellular] + H+ [extracellular] -> L-Arginine [cytosol] + H+ [cytosol]

95. Menaquinone transport (rxn12664_c)
   Menaquinone 7 [extracellular] -> Menaquinone 7 [cytosol]

96. L-tryptophan transport in via proton symport (rxn05663_c), EC 2.A.3.1.-
   L-Tryptophan [extracellular] + H+ [extracellular] -> L-Tryptophan [cytosol] + H+ [cytosol]

97. Branched chain amino acid:H+ symporter (Isoleucine) (rxn05244_c)
   H+ [extracellular] + L-Isoleucine [extracellular] -> H+ [cytosol] + L-Isoleucine [cytosol]

98. Octadecanoate transport via proton symport (rxn10161_c)
   H+ [extracellular] + ocdca [extracellular] -> H+ [cytosol] + ocdca [cytosol]

99. Heme transport via ABC system (rxn05148_c)
   H2O [cytosol] + ATP [cytosol] + Heme [extracellular] -> ADP [cytosol] + Phosphate [cytosol] + Heme [cytosol] + H+ [cytosol]

100. L-valine transport in via proton symport (rxn05669_c)
   H+ [extracellular] + L-Valine [extracellular] -> H+ [cytosol] + L-Valine [cytosol]

101. spermidine transport via ABC system (rxn05175_c), EC 3.6.3.31
   H2O [cytosol] + ATP [cytosol] + Spermidine [extracellular] -> ADP [cytosol] + Phosphate [cytosol] + H+ [cytosol] + Spermidine [cytosol]

102. calcium transport in/out via proton antiporter (rxn05514_c), EC 2.A.19.-.-
   Ca2+ [extracellular] + H+ [cytosol] -> Ca2+ [cytosol] + H+ [extracellular]

103. sulfate transport in via proton symport (rxn05651_c), EC 2.A.53.-.-
   Sulfate [extracellular] + H+ [extracellular] -> Sulfate [cytosol] + H+ [cytosol]

104. folate transport via proton simport (rxn05255_c)
   H+ [extracellular] + Folate [extracellular] -> H+ [cytosol] + Folate [cytosol]

105. NMN permease (rxn10181_c)
   Nicotinamide ribonucleotide [extracellular] -> Nicotinamide ribonucleotide [cytosol]

106. Copper transport via ABC system (rxn10481_c)
   H2O [cytosol] + ATP [cytosol] + Cu2+ [extracellular] -> ADP [cytosol] + Phosphate [cytosol] + Cu2+ [cytosol] + H+ [cytosol]
   Genes: 1739438_._3_._peg_._2853 or 1739438_._3_._peg_._703

107. Copper-transporting ATPase (rxn05528_c), EC 3.6.3.-, 3.6.3.4, 3.A.3.-.-
   H2O [cytosol] + ATP [cytosol] + Cu2+ [cytosol] -> ADP [cytosol] + Phosphate [cytosol] + Cu2+ [extracellular] + H+ [cytosol]
   Genes: 1739438_._3_._peg_._2853 or 1739438_._3_._peg_._703

108. Mg2+-importing ATPase (rxn10571_c), EC 3.6.3.2, 7.2.2.m
   H2O [cytosol] + ATP [cytosol] + Mg [extracellular] -> ADP [cytosol] + Phosphate [cytosol] + H+ [cytosol] + Mg [cytosol]

109. magnesium transport in/out via permease (no H+) (rxn05616_c), EC 1.A.35.-.-
   Mg [cytosol] <-> Mg [extracellular]
   Genes: 1739438_._3_._peg_._1651 or 1739438_._3_._peg_._544

110. monosaccharide-transporting ATPase (rxn05160_c), EC 3.6.3.17
   H2O [cytosol] + ATP [cytosol] + D-Ribose [extracellular] -> ADP [cytosol] + Phosphate [cytosol] + H+ [cytosol] + D-Ribose [cytosol]
   Genes: 1739438_._3_._peg_._945 and 1739438_._3_._peg_._946 and 1739438_._3_._peg_._947

111. D-ribose transport out via ABC system (rxn05644_c), EC 3.A.1.2.-
   H2O [cytosol] + ATP [cytosol] + D-Ribose [cytosol] -> ADP [cytosol] + Phosphate [cytosol] + H+ [cytosol] + D-Ribose [extracellular]
   Genes: 1739438_._3_._peg_._945 and 1739438_._3_._peg_._946 and 1739438_._3_._peg_._947